arsenate detoxification I in Thalassiosira pseudonana
Subsystem of 16bestgem Thalassiosira pseudonana, a genome-scale metabolic model of Thalassiosira pseudonana. It holds 4 reactions and 9 genes.

1. RXN-22326
   arsenate [extracellular] + ATP [cytosol] + H2O [cytosol] => arsenate [cytosol] + ADP [cytosol] + phosphate [cytosol] + H+ [cytosol]
   Genes: THAPSDRAFT_263579

2. arsenate reductase (glutaredoxin) (RXN-982)
   arsenate + glutathione + a reduced glutaredoxin + 2 H+ => arsenous acid + a [glutaredoxin]-glutathione disulfide + H2O  (cytosol)
   Genes: (THAPSDRAFT_3733 and THAPSDRAFT_270296) or (THAPSDRAFT_3867)

3. RXN-21019
   arsenous acid + 3 glutathione => arsenic triglutathione + 3 H2O  (cytosol)

4. anion-transporting ATPase (RXN-22366)
   4 H2O [cytosol] + ATP [cytosol] + an arsenite-[ArsD arsenite metallochaperone] complex [cytosol] => ADP [cytosol] + phosphate [cytosol] + arsenous acid [extracellular] + an [ArsD arsenite metallochaperone] [cytosol] + H+ [cytosol]
   Genes: (THAPSDRAFT_33256 and THAPSDRAFT_39841) or (THAPSDRAFT_34418 and THAPSDRAFT_261250) or (THAPSDRAFT_1704) or (THAPSDRAFT_34418) or (THAPSDRAFT_261250)